Chloroalkane and chloroalkene degradation in Gardnerella vaginalis
Subsystem of 2702.173 (emmamglass/bacterialvaginosis_interactions), a genome-scale metabolic model of Gardnerella vaginalis. It holds 3 reactions and 3 genes.
The model file names no subsystems; reactions are grouped by the subsystem or pathway that their identifiers have in BiGG, VMH, KEGG or MetaCyc, so a group may be only a fragment of its pathway.
The model names genes by KEGG entries, such as malk:MalAC0309_0109. These are probably homologs, not this organism's own genes.

- Formaldehyde + H2O + NAD ⇌ NADH + Formate + 2 H+ in the cytosol. Formaldehyde dehydrogenase (EC 1.2.1.46), encoded by malk:MalAC0309_0109.
- Ethyne + H2O + ATP + H+ + Reducedferredoxin ⇌ Ethylene + ADP + Phosphate + Oxidizedferredoxin in the cytosol. Reduced Ferredoxin:Acetylene Oxidoreductase (Atp-Hydrolysing) (EC 1.18.6.1), encoded by mdv:C5Q96_04625.
- cis-3-Chloro-2-propene-1-ol + NAD ⇌ cis-3-Chloroallyl aldehyde + NADH + H+ in the cytosol. cis-3-Chloro-2-propene-1-ol:NAD+ oxidoreductase (EC 1.1.1.1), encoded by gva:HMPREF0424_0254.

Genes: malk:MalAC0309_0109, mdv:C5Q96_04625, gva:HMPREF0424_0254